EMBL GEMs Eubacterium sulci ATCC 35585: Glycine and Serine Metabolism
Organism: Eubacterium sulci ATCC 35585
6 reactions and 6 genes.
The model file names no subsystems; reactions are grouped by the subsystem or pathway that their identifiers have in BiGG, VMH, KEGG or MetaCyc, so a group may be only a fragment of its pathway.

reaction | equation | compartment | EC | gene rule | PMID
PGCD: Phosphoglycerate dehydrogenase | 3-Phospho-D-glycerate + NAD+ => 3-Phosphohydroxypyruvate + H+ + NADH | cytosol | 1.1.1.95 | WP_034810765.1 | -
PSERT: Phosphoserine transaminase | 3-Phosphohydroxypyruvate + L-Glutamate => 2-Oxoglutarate + O-Phospho-L-serine | cytosol | 2.6.1.52 | WP_034810767.1 | -
PSP_L: Phosphoserine phosphatase (L-serine) | H2O + O-Phospho-L-serine => Phosphate + L-Serine | cytosol | 3.1.3.3 | WP_034812122.1 or WP_081741623.1 | -
GHMT2r: Glycine hydroxymethyltransferase, reversible | L-Serine + 5,6,7,8-Tetrahydrofolate <=> Glycine + H2O + 5,10-Methylenetetrahydrofolate | cytosol | 2.1.2.1 | WP_034811325.1 | -
GLYAT: Glycine C-acetyltransferase | Acetyl-CoA + Glycine <=> L-2-Amino-3-oxobutanoate + CoA | cytosol | 2.3.1.37 | - | -
SERD_D: D-serine deaminase | D-Serine => Ammonium + Pyruvate | cytosol | 4.3.1.18 | WP_034810656.1 | -

Genes: WP_034811325.1, WP_034810765.1, WP_034810767.1, WP_034812122.1, WP_081741623.1, WP_034810656.1